One subsystem of Path2Models BMID000000142068, a genome-scale metabolic model of Chlamydia trachomatis L2b/Ams1: 17 reactions and 19 genes.
The model assigns no subsystems; reactions are grouped by the KEGG pathway of their KEGG reaction, so a group may be only a fragment of its pathway. Arrows are two-way because the pipeline did not curate directions.

reaction | equation | compartment | EC | gene rule | PMID
ATP:3-phospho-D-glycerate 1-phosphotransferase | 3-phosphonato-D-glyceroyl phosphate(4-) + ADP <-> 3-phospho-D-glycerate + ATP | intracellular | 2.7.2.3 | L2BAMS1_00732 or MetaCyc_GJU4_733_MONOMER | -
D-glyceraldehyde-3-phosphate:NADP+ oxidoreductase (phosphorylating) | H(+) + 3-phosphonato-D-glyceroyl phosphate(4-) + NADPH <-> NADP(+) + D-glyceraldehyde 3-phosphate + phosphate | intracellular | 1.2.1.13, 1.2.1.59 | L2BAMS1_00531 or MetaCyc_GJU4_536_MONOMER | -
D-glyceraldehyde-3-phosphate:NAD+ oxidoreductase (phosphorylating) | H(+) + NADH(2-) + 3-phosphonato-D-glyceroyl phosphate(4-) <-> D-glyceraldehyde 3-phosphate + NAD(+) + phosphate | intracellular | 1.2.1.12, 1.2.1.13, 1.2.1.59 | L2BAMS1_00531 | -
D-glyceraldehyde-3-phosphate aldose-ketose-isomerase | glycerone phosphate <-> D-glyceraldehyde 3-phosphate | intracellular | 5.3.1.1 | L2BAMS1_00337 or MetaCyc_GJU4_346_MONOMER | -
Sedoheptulose-7-phosphate:D-glyceraldehyde-3-phosphate glycolaldehyde transferase | sedoheptulose 7-phosphate(2-) + D-glyceraldehyde 3-phosphate <-> D-xylulose 5-phosphate(2-) + D-ribose 5-phosphate | intracellular | 2.2.1.1 | L2BAMS1_00797 or MetaCyc_GJU4_798_MONOMER | -
D-ribose-5-phosphate aldose-ketose-isomerase | D-ribulose 5-phosphate(2-) <-> D-ribose 5-phosphate | intracellular | 5.3.1.20, 5.3.1.6 | L2BAMS1_00216 or MetaCyc_GJU4_224_MONOMER | -
D-Ribulose-5-phosphate 3-epimerase | D-xylulose 5-phosphate(2-) <-> D-ribulose 5-phosphate(2-) | intracellular | 5.1.3.1 | L2BAMS1_00123 or MetaCyc_GJU4_125_MONOMER | -
D-Fructose 6-phosphate:D-glyceraldehyde-3-phosphate glycolaldehyde transferase | D-xylulose 5-phosphate(2-) + D-erythrose 4-phosphate(2-) <-> D-glyceraldehyde 3-phosphate + beta-D-fructofuranose 6-phosphate(2-) | intracellular | 2.2.1.1 | L2BAMS1_00797 or MetaCyc_GJU4_798_MONOMER | -
D-fructose-1,6-bisphosphate D-glyceraldehyde-3-phosphate-lyase (glycerone-phosphate-forming) | D-fructofuranose 1,6-bisphosphate(4-) <-> D-glyceraldehyde 3-phosphate + glycerone phosphate | intracellular | 4.1.2.13 | MetaCyc_GJU4_226_MONOMER | -
D-Fructose-1,6-bisphosphate 1-phosphohydrolase | H2O + D-fructofuranose 1,6-bisphosphate(4-) <-> beta-D-fructofuranose 6-phosphate(2-) + phosphate | intracellular | 3.1.3.11 | L2BAMS1_00206 | -
(S)-malate:NAD+ oxidoreductase | H(+) + NADH(2-) + oxaloacetate <-> NAD(+) + (S)-malate | intracellular | 1.1.1.299, 1.1.1.37, 1.1.1.38 | L2BAMS1_00389 | -
(S)-malate:NADP+ oxidoreductase | H(+) + oxaloacetate + NADPH <-> NADP(+) + (S)-malate | intracellular | 1.1.1.299, 1.1.1.82 | L2BAMS1_00389 or MetaCyc_GJU4_397_MONOMER | -
(S)-malate:NAD+ oxidoreductase (decarboxylating) | NAD(+) + (S)-malate <-> NADH(2-) + CO(2) + pyruvate | intracellular | 1.1.1.38, 1.1.1.39, 1.1.1.40, 4.1.1.3 | MetaCyc_GJU4_397_MONOMER | -
ATP:oxaloacetate carboxy-lyase (transphosphorylating;phosphoenolpyruvate-forming) | CO(2) + ADP + phosphoenolpyruvate <-> ATP + oxaloacetate | intracellular | 4.1.1.49 | L2BAMS1_00750 or MetaCyc_GJU4_751_MONOMER | -
phosphate:oxaloacetate carboxy-lyase (adding phosphate;phosphoenolpyruvate-forming) | H(+) + oxaloacetate + phosphate <-> CO(2) + H2O + phosphoenolpyruvate | intracellular | 4.1.1.31 | L2BAMS1_00750 | -
(S)-Malate:NADP+ oxidoreductase(oxaloacetate-decarboxylating) | CO(2) + pyruvate + NADPH <-> NADP(+) + (S)-malate | intracellular | 1.1.1.38, 1.1.1.39, 1.1.1.40, 4.1.1.3 | MetaCyc_GJU4_397_MONOMER | -
L-Aspartate:2-oxoglutarate aminotransferase | oxaloacetate + L-glutamate <-> 2-oxoglutarate + L-aspartate(1-) | intracellular | 2.6.1.1 | MetaCyc_GJU4_672_MONOMER | -

Subsystem: Carbon fixation in photosynthetic organisms